Organism: Homo sapiens
Category: Metabolic

Summary:
A triglyceride (TG, triacylglycerol, TAG, or triacylglyceride) is an ester derived from glycerol and three fatty acids. Triglycerides are the main constituents of body fat in humans and other animals, as well as vegetable fat. They are also present in the blood to enable the bidirectional transference of adipose fat and blood glucose from the liver, and are a major component of human skin oils. (Wikipedia) De novo biosynthesis of triglycerides is also known as the phosphatidic acid pathway, and it is mainly associated with the liver and adipose tissue. All membrane-localized enzymes are coloured dark green in the image. First, dihydroxyacetone phosphate (or glycerone phosphate) from glycolysis is used by the cytosolic enzyme glycerol-3-phosphate dehydrogenase [NAD(+)] to synthesize sn-glycerol 3-phosphate. Second, the mitochondrial outer membrane enzyme glycerol-3-phosphate acyltransferase esterifies an acyl-group to the sn-1 position of sn-glycerol 3-phosphate to form 1-acyl-sn-glycerol 3-phosphate (lysophosphatidic acid or LPA). The next three steps are localized to the endoplasmic reticulum membrane. The enzyme 1-acyl-sn-glycerol-3-phosphate acyltransferase converts LPA into phosphatidic acid (1,2-diacyl-sn-glycerol 3-phosphate) by esterifying an acyl-group to the sn-2 position of the glycerol backbone. Next, magnesium-dependent phosphatidate phosphatase catalyzes the conversion of phosphatidic acid into diacylglycerol. Last, the enzyme diacylglycerol O-acyltransferase synthesizes triacylglycerol from diacylglycerol and a fatty acyl-CoA.

Proteins:
Glycerol-3-phosphate acyltransferase 1, mitochondrial (GPAM, Q9HCL2); Glycerol-3-phosphate dehydrogenase [NAD(+)], cytoplasmic (GPD1, P21695); 1-acyl-sn-glycerol-3-phosphate acyltransferase alpha (AGPAT1, Q99943); Diacylglycerol O-acyltransferase 1 (DGAT1, O75907); Phosphatidate phosphatase LPIN1 (LPIN1, Q14693)

Metabolites:
Anteisopentacosanoyl-CoA; Coenzyme A; DG(a-25:0/i-16:0/0:0); Dihydroxyacetone phosphate; Glycerol 3-phosphate; Hydrogen Ion; Isohexadecanoyl-CoA; Isopentadecanoyl-CoA; LPA(a-25:0/0:0); NAD; NADH; PA(a-25:0/i-16:0); Phosphate; TG(a-25:0/i-16:0/i-15:0); Water

Reactions and transport:
1. NADH + Dihydroxyacetone phosphate + Hydrogen Ion => NAD + Glycerol 3-phosphate; catalysed by Glycerol-3-phosphate dehydrogenase [NAD(+)], cytoplasmic (GPD1)
2. Anteisopentacosanoyl-CoA + Glycerol 3-phosphate => Coenzyme A + LPA(a-25:0/0:0); catalysed by Glycerol-3-phosphate acyltransferase 1, mitochondrial (GPAM)
3. LPA(a-25:0/0:0) + Isohexadecanoyl-CoA => Coenzyme A + PA(a-25:0/i-16:0); catalysed by 1-acyl-sn-glycerol-3-phosphate acyltransferase alpha (AGPAT1)
4. Water + PA(a-25:0/i-16:0) => Phosphate + DG(a-25:0/i-16:0/0:0); catalysed by Phosphatidate phosphatase LPIN1 (LPIN1)
5. Isopentadecanoyl-CoA + DG(a-25:0/i-16:0/0:0) => Coenzyme A + TG(a-25:0/i-16:0/i-15:0); catalysed by Diacylglycerol O-acyltransferase 1 (DGAT1)

Linked pathways:
Glycolysis via Dihydroxyacetone phosphate

References:
PMID 18238778, PMID 21873652, PMID 16214399, PMID 8944226, PMID 24549054, PMID 7772607, PMID 14702039, PMID 17974005

Pathway: De Novo Triacylglycerol Biosynthesis TG(a-25:0/i-16:0/i-15:0) (SMP0039394, PW040298)